Terpenoid backbone biosynthesis in Thermodesulfobacterium sp. (strain OPB45)
Subsystem of Path2Models BMID000000141016, a genome-scale metabolic model of Thermodesulfobacterium sp. (strain OPB45). It holds 16 reactions and 11 genes.
The model assigns no subsystems; reactions are grouped by the KEGG pathway of their KEGG reaction, so a group may be only a fragment of its pathway. Arrows are two-way because the pipeline did not curate directions.

1. 1-Deoxy-D-xylulose-5-phosphate pyruvate-lyase (carboxylating) (MNXR1819_i), EC 2.2.1.7
   H(+) + pyruvate + D-glyceraldehyde 3-phosphate <=> CO(2) + 1-deoxy-D-xylulose 5-phosphate(2-)  (intracellular)
   Genes: TOPB45_1414
   KEGG R05636

2. 1-Deoxy-D-xylulose-5-phosphate isomeroreductase (MNXR1818_i), EC 1.1.1.267
   H(+) + NADPH + 1-deoxy-D-xylulose 5-phosphate(2-) <=> 2-C-methyl-D-erythritol 4-phosphate(2-) + NADP(+)  (intracellular)
   Genes: TOPB45_0046
   KEGG R05688

3. CTP: 2-C-Methyl-D-erythritol 4-phosphate cytidylyltransferase (MNXR3483_i), EC 2.7.7.60
   H(+) + diphosphate(3-) + 4-CDP-2-C-methyl-D-erythritol(2-) <=> H(+) + 2-C-methyl-D-erythritol 4-phosphate(2-) + CTP(3-)  (intracellular)
   Genes: TOPB45_1584
   KEGG R05633

4. dimethyallyl diphosphate:NADP+ oxidoreductase (MNXR57608_i), EC 1.17.1.2
   Dimethylallyl diphosphate + H2O + NADP(+) <=> H(+) + NADPH + 1-hydroxy-2-methyl-2-(E)-butenyl 4-diphosphate  (intracellular)
   Genes: TOPB45_0473
   KEGG R07219

5. (E)-4-hydroxy-3-methylbut-2-en-1-yl-diphosphate:oxidized ferredoxin oxidoreductase (hydrating) (MNXR57061_i), EC 1.17.7.1
   H(+) + 2-C-methyl-D-erythritol 2,4-cyclic diphosphate(2-) + 2 reduced ferredoxin <=> 2 oxidized ferredoxin + H2O + 1-hydroxy-2-methyl-2-(E)-butenyl 4-diphosphate  (intracellular)
   Genes: TOPB45_0387
   KEGG R08689

6. R08210 (MNXR55241_i), EC 1.17.1.2
   Dimethylallyl diphosphate + H2O + NAD(+) <=> H(+) + NADH(2-) + 1-hydroxy-2-methyl-2-(E)-butenyl 4-diphosphate  (intracellular)
   Genes: TOPB45_0473
   KEGG R08210

7. isopentenyl-diphosphate:NAD(P)+ oxidoreductase (MNXR57060_i), EC 1.17.1.2
   H2O + NADP(+) + Isopentenyl diphosphate <=> H(+) + NADPH + 1-hydroxy-2-methyl-2-(E)-butenyl 4-diphosphate  (intracellular)
   Genes: TOPB45_0473
   KEGG R05884

8. isopentenyl-diphosphate:NAD+ oxidoreductase (MNXR55660_i), EC 1.17.1.2
   H2O + NAD(+) + Isopentenyl diphosphate <=> H(+) + NADH(2-) + 1-hydroxy-2-methyl-2-(E)-butenyl 4-diphosphate  (intracellular)
   Genes: TOPB45_0473
   KEGG R08209

9. ATP:4-(Cytidine 5'-diphospho)-2-C-methyl-D-erythritol 2-phosphotransferase (MNXR1102_i), EC 2.7.1.148
   H(+) + 4-CDP-2-C-methyl-D-erythritol 2-phosphate + ADP <=> 4-CDP-2-C-methyl-D-erythritol(2-) + ATP  (intracellular)
   Genes: TOPB45_0074
   KEGG R05634

10. 2-Phospho-4-(cytidine 5'-diphospho)-2-C-methyl-D-erythritol CMP-lyase (cyclizing) (MNXR3474_i), EC 4.6.1.12
   4-CDP-2-C-methyl-D-erythritol 2-phosphate <=> 2-C-methyl-D-erythritol 2,4-cyclic diphosphate(2-) + CMP  (intracellular)
   Genes: TOPB45_0243
   KEGG R05637

11. GPPSYN-RXN (MNXR55238_i), EC 2.5.1.1, 2.5.1.10, 2.5.1.29
   Dimethylallyl diphosphate + Isopentenyl diphosphate <=> Geranyl diphosphate + diphosphate(3-)  (intracellular)
   Genes: TOPB45_1415
   KEGG R01658

12. Geranyl-diphosphate:isopentenyl-diphosphate geranyltrans-transferase (MNXR55607_i), EC 2.5.1.1, 2.5.1.10, 2.5.1.29
   Geranyl diphosphate + Isopentenyl diphosphate <=> diphosphate(3-) + Farnesyl diphosphate  (intracellular)
   Genes: TOPB45_1415
   KEGG R02003

13. (2E,6E)-farnesyl-diphosphate:isopentenyl-diphosphate cistransferase (adding 8 isopentenyl units) (MNXR55990_i), EC 2.5.1.31
   Farnesyl diphosphate + 8 Isopentenyl diphosphate <=> 8 diphosphate(3-) + Undecaprenyl diphosphate  (intracellular)
   Genes: TOPB45_1019
   KEGG R06447

14. trans,trans-Farnesyl-diphosphate:isopentenyl-diphosphate farnesyltranstransferase (MNXR55435_i), EC 2.5.1.29
   Farnesyl diphosphate + Isopentenyl diphosphate <=> diphosphate(3-) + Geranylgeranyl diphosphate  (intracellular)
   Genes: TOPB45_1415
   KEGG R02061

15. (2E,6E)-farnesyl-diphosphate:isopentenyl-diphosphate farnesyltranstransferase (adding 5 isopentenyl units) (MNXR55805_i), EC 2.5.1.90
   Farnesyl diphosphate + 5 Isopentenyl diphosphate <=> 5 diphosphate(3-) + all-trans-Octaprenyl diphosphate  (intracellular)
   Genes: TOPB45_0180
   KEGG R09248

16. CAAX protease (MNXR61243_i), EC 3.4.22.-, 3.4.24.84
   H2O + S-Farnesyl protein <=> a peptide + Protein C-terminal S-farnesyl-L-cysteine  (intracellular)
   Genes: TOPB45_1473
   KEGG R09845